Transport, Inner Membrane in an organism or community that the file does not name (part 1 of 2)
Subsystem of iBWG_1329 (pascalaldo/bigg_models_data), a genome-scale metabolic model of an organism or community that the file does not name. It holds 330 reactions and 240 genes.
The model file names no subsystems; reactions are grouped by the subsystem or pathway that their identifiers have in BiGG, VMH, KEGG or MetaCyc, so a group may be only a fragment of its pathway.

1. 1,2 diacylglycerol transport via flipping (periplasm to cytoplasm, n-C12:0)
   1,2-Diacyl-sn-glycerol (didodecanoyl, n-C12:0) [periplasm] => 1,2-Diacyl-sn-glycerol (didodecanoyl, n-C12:0) [cytosol]

2. 1,2 diacylglycerol transport via flipping (periplasm to cytoplasm, n-C14:0)
   1,2-Diacyl-sn-glycerol (ditetradecanoyl, n-C14:0) [periplasm] => 1,2-Diacyl-sn-glycerol (ditetradecanoyl, n-C14:0) [cytosol]

3. 1,2 diacylglycerol transport via flipping (periplasm to cytoplasm, n-C14:1)
   1,2-Diacyl-sn-glycerol (ditetradec-7-enoyl, n-C14:1) [periplasm] => 1,2-Diacyl-sn-glycerol (ditetradec-7-enoyl, n-C14:1) [cytosol]

4. 1,2 diacylglycerol transport via flipping (periplasm to cytoplasm, n-C16:0)
   1,2-Diacyl-sn-glycerol (dihexadecanoyl, n-C16:0) [periplasm] => 1,2-Diacyl-sn-glycerol (dihexadecanoyl, n-C16:0) [cytosol]

5. 1,2 diacylglycerol transport via flipping (periplasm to cytoplasm, n-C16:1)
   1,2-Diacyl-sn-glycerol (dihexadec-9-enoyl, n-C16:1) [periplasm] => 1,2-Diacyl-sn-glycerol (dihexadec-9-enoyl, n-C16:1) [cytosol]

6. 1,2 diacylglycerol transport via flipping (periplasm to cytoplasm, n-C18:0)
   1,2-Diacyl-sn-glycerol (dioctadecanoyl, n-C18:0) [periplasm] => 1,2-Diacyl-sn-glycerol (dioctadecanoyl, n-C18:0) [cytosol]

7. 1,2 diacylglycerol transport via flipping (periplasm to cytoplasm, n-C18:1)
   1,2-Diacyl-sn-glycerol (dioctadec-11-enoyl, n-C18:1) [periplasm] => 1,2-Diacyl-sn-glycerol (dioctadec-11-enoyl, n-C18:1) [cytosol]

8. (R)-Propane-1,2-diol facilitated transport (periplasm)
   (R)-Propane-1,2-diol [periplasm] <=> (R)-Propane-1,2-diol [cytosol]

9. (S)-Propane-1,2-diol facilitated transport (periplasm)
   (S)-Propane-1,2-diol [periplasm] <=> (S)-Propane-1,2-diol [cytosol]

10. 1,4-alpha-D-glucan transport via ABC system (periplasm)
   1,4-alpha-D-glucan [periplasm] + ATP [cytosol] + H2O [cytosol] => 1,4-alpha-D-glucan [cytosol] + ADP [cytosol] + H+ [cytosol] + Phosphate [cytosol]
   Genes: BWG_3748 and BWG_3747 and BWG_4271 and BWG_3749

11. 2,3-diaminopropionate transport in via proton symport
   2,3-diaminopropionate [periplasm] + H+ [periplasm] => 2,3-diaminopropionate [cytosol] + H+ [cytosol]

12. 2-Acyl-sn-glycero-3-phosphatidate (n-C12:0) transporter via facilitated diffusion (periplasm)
   2-dodecanoyl-sn-glycerol 3-phosphate [periplasm] => 2-dodecanoyl-sn-glycerol 3-phosphate [cytosol]
   Genes: BWG_2571

13. 2-Acyl-sn-glycero-3-phosphatidate (n-C14:0) transporter via facilitated diffusion (periplasm)
   2-tetradecanoyl-sn-glycerol 3-phosphate [periplasm] => 2-tetradecanoyl-sn-glycerol 3-phosphate [cytosol]
   Genes: BWG_2571

14. 2-Acyl-sn-glycero-3-phosphatidate (n-C14:1) transporter via facilitated diffusion (periplasm)
   2-tetradec-7-enoyl-sn-glycerol 3-phosphate [periplasm] => 2-tetradec-7-enoyl-sn-glycerol 3-phosphate [cytosol]
   Genes: BWG_2571

15. 2-Acyl-sn-glycero-3-phosphatidate (n-C16:0) transporter via facilitated diffusion (periplasm)
   2-hexadecanoyl-sn-glycerol 3-phosphate [periplasm] => 2-hexadecanoyl-sn-glycerol 3-phosphate [cytosol]
   Genes: BWG_2571

16. 2-Acyl-sn-glycero-3-phosphatidate (n-C16:1) transporter via facilitated diffusion (periplasm)
   2-hexadec-9-enoyl-sn-glycerol 3-phosphate [periplasm] => 2-hexadec-9-enoyl-sn-glycerol 3-phosphate [cytosol]
   Genes: BWG_2571

17. 2-Acyl-sn-glycero-3-phosphatidate (n-C18:0) transporter via facilitated diffusion (periplasm)
   2-octadecanoyl-sn-glycerol 3-phosphate [periplasm] => 2-octadecanoyl-sn-glycerol 3-phosphate [cytosol]
   Genes: BWG_2571

18. 2-Acyl-sn-glycero-3-phosphatidate (n-C18:1) transporter via facilitated diffusion (periplasm)
   2-octadec-11-enoyl-sn-glycerol 3-phosphate [periplasm] => 2-octadec-11-enoyl-sn-glycerol 3-phosphate [cytosol]
   Genes: BWG_2571

19. 2-Acyl-sn-glycero-3-phosphoethanolamine (n-C12:0) transporter via facilitated diffusion (periplasm)
   2-Acyl-sn-glycero-3-phosphoethanolamine (n-C12:0) [periplasm] => 2-Acyl-sn-glycero-3-phosphoethanolamine (n-C12:0) [cytosol]
   Genes: BWG_2571

20. 2-Acyl-sn-glycero-3-phosphoethanolamine (n-C14:0) transporter via facilitated diffusion (periplasm)
   2-Acyl-sn-glycero-3-phosphoethanolamine (n-C14:0) [periplasm] => 2-Acyl-sn-glycero-3-phosphoethanolamine (n-C14:0) [cytosol]
   Genes: BWG_2571

21. 2-Acyl-sn-glycero-3-phosphoethanolamine (n-C14:1) transporter via facilitated diffusion (periplasm)
   2-Acyl-sn-glycero-3-phosphoethanolamine (n-C14:1) [periplasm] => 2-Acyl-sn-glycero-3-phosphoethanolamine (n-C14:1) [cytosol]
   Genes: BWG_2571

22. 2-Acyl-sn-glycero-3-phosphoethanolamine (n-C16:0) transporter via facilitated diffusion (periplasm)
   2-Acyl-sn-glycero-3-phosphoethanolamine (n-C16:0) [periplasm] => 2-Acyl-sn-glycero-3-phosphoethanolamine (n-C16:0) [cytosol]
   Genes: BWG_2571

23. 2-Acyl-sn-glycero-3-phosphoethanolamine (n-C16:1) transporter via facilitated diffusion (periplasm)
   2-Acyl-sn-glycero-3-phosphoethanolamine (n-C16:1) [periplasm] => 2-Acyl-sn-glycero-3-phosphoethanolamine (n-C16:1) [cytosol]
   Genes: BWG_2571

24. 2-Acyl-sn-glycero-3-phosphoethanolamine (n-C18:0) transporter via facilitated diffusion (periplasm)
   2-Acyl-sn-glycero-3-phosphoethanolamine (n-C18:0) [periplasm] => 2-Acyl-sn-glycero-3-phosphoethanolamine (n-C18:0) [cytosol]
   Genes: BWG_2571

25. 2-Acyl-sn-glycero-3-phosphoethanolamine (n-C18:1) transporter via facilitated diffusion (periplasm)
   2-Acyl-sn-glycero-3-phosphoethanolamine (n-C18:1) [periplasm] => 2-Acyl-sn-glycero-3-phosphoethanolamine (n-C18:1) [cytosol]
   Genes: BWG_2571

26. 2-Acyl-sn-glycero-3-phosphoglycerol (n-C12:0) transporter via facilitated diffusion (periplasm)
   2-Acyl-sn-glycero-3-phosphoglycerol (n-C12:0) [periplasm] => 2-Acyl-sn-glycero-3-phosphoglycerol (n-C12:0) [cytosol]
   Genes: BWG_2571

27. 2-Acyl-sn-glycero-3-phosphoglycerol (n-C14:0) transporter via facilitated diffusion (periplasm)
   2-Acyl-sn-glycero-3-phosphoglycerol (n-C14:0) [periplasm] => 2-Acyl-sn-glycero-3-phosphoglycerol (n-C14:0) [cytosol]
   Genes: BWG_2571

28. 2-Acyl-sn-glycero-3-phosphoglycerol (n-C14:1) transporter via facilitated diffusion (periplasm)
   2-Acyl-sn-glycero-3-phosphoglycerol (n-C14:1) [periplasm] => 2-Acyl-sn-glycero-3-phosphoglycerol (n-C14:1) [cytosol]
   Genes: BWG_2571

29. 2-Acyl-sn-glycero-3-phosphoglycerol (n-C16:0) transporter via facilitated diffusion (periplasm)
   2-Acyl-sn-glycero-3-phosphoglycerol (n-C16:0) [periplasm] => 2-Acyl-sn-glycero-3-phosphoglycerol (n-C16:0) [cytosol]
   Genes: BWG_2571

30. 2-Acyl-sn-glycero-3-phosphoglycerol (n-C16:1) transporter via facilitated diffusion (periplasm)
   2-Acyl-sn-glycero-3-phosphoglycerol (n-C16:1) [periplasm] => 2-Acyl-sn-glycero-3-phosphoglycerol (n-C16:1) [cytosol]
   Genes: BWG_2571

31. 2-Acyl-sn-glycero-3-phosphoglycerol (n-C18:0) transporter via facilitated diffusion (periplasm)
   2-Acyl-sn-glycero-3-phosphoglycerol (n-C18:0) [periplasm] => 2-Acyl-sn-glycero-3-phosphoglycerol (n-C18:0) [cytosol]
   Genes: BWG_2571

32. 2-Acyl-sn-glycero-3-phosphoglycerol (n-C18:1) transporter via facilitated diffusion (periplasm)
   2-Acyl-sn-glycero-3-phosphoglycerol (n-C18:1) [periplasm] => 2-Acyl-sn-glycero-3-phosphoglycerol (n-C18:1) [cytosol]
   Genes: BWG_2571

33. 3-hydroxypropionate transport via proton symport (periplasm)
   3-Hydroxypropanoate [cytosol] + H+ [cytosol] => 3-Hydroxypropanoate [periplasm] + H+ [periplasm]

34. 5-Dehydro-D-gluconate transport via proton symport, reversible (periplasm)
   5-Dehydro-D-gluconate [periplasm] + H+ [periplasm] <=> 5-Dehydro-D-gluconate [cytosol] + H+ [cytosol]
   Genes: BWG_3971

35. 5-Methylthio-D-ribose transport via proton symport (periplasm)
   5-Methylthio-D-ribose [cytosol] + H+ [cytosol] => 5-Methylthio-D-ribose [periplasm] + H+ [periplasm]

36. acetoacetate transport via proton symport  (periplasm)
   Acetoacetate [periplasm] + H+ [periplasm] <=> Acetoacetate [cytosol] + H+ [cytosol]
   Genes: BWG_1997

37. acetaldehyde reversible transport (periplasm)
   Acetaldehyde [periplasm] <=> Acetaldehyde [cytosol]
   Genes: none (spontaneous)

38. N-Acetyl-D-glucosamine transport via PEP:Pyr PTS  (periplasm)
   N-Acetyl-D-glucosamine [periplasm] + Phosphoenolpyruvate [cytosol] => N-Acetyl-D-glucosamine 6-phosphate [cytosol] + Pyruvate [cytosol]
   Genes: (BWG_2179 and BWG_0949 and BWG_2177 and BWG_2178) or (BWG_0539 and BWG_2177 and BWG_2178)

39. pyruvate reversible transport via proton symport (periplasm)
   H+ [periplasm] + Pyruvate [periplasm] <=> H+ [cytosol] + Pyruvate [cytosol]

40. N-acetyl-D-mannosamine transport via PTS  (periplasm)
   N-Acetyl-D-mannosamine [periplasm] + Phosphoenolpyruvate [cytosol] => N-Acetyl-D-mannosamine 6-phosphate [cytosol] + Pyruvate [cytosol]
   Genes: BWG_1630 and BWG_1631 and BWG_1632 and BWG_2177 and BWG_2178

41. N-acetylmuramate transport via PEP:Pyr PTS (periplasm)
   N-Acetylmuramate [periplasm] + Phosphoenolpyruvate [cytosol] => N-acetylmuramate 6-phosphate [cytosol] + Pyruvate [cytosol]
   Genes: BWG_2179 and BWG_2191 and BWG_2177 and BWG_2178

42. N-acetylneuraminate proton symport (periplasm)
   N-Acetylneuraminate [periplasm] + H+ [periplasm] => N-Acetylneuraminate [cytosol] + H+ [cytosol]
   Genes: BWG_2925

43. O-Acetyl-L-serine export via facilitated transport
   O-Acetyl-L-serine [cytosol] => O-Acetyl-L-serine [periplasm]
   Genes: BWG_2342 or BWG_1352

44. acetate reversible transport via proton symport (periplasm)
   Acetate [periplasm] + H+ [periplasm] <=> Acetate [cytosol] + H+ [cytosol]

45. Na+/Acetate symport (periplasm)
   Acetate [periplasm] + Sodium [periplasm] => Acetate [cytosol] + Sodium [cytosol]
   Genes: BWG_3781

46. adenine transport via proton symport (reversible) (periplasm)
   Adenine [periplasm] + H+ [periplasm] <=> Adenine [cytosol] + H+ [cytosol]
   Genes: BWG_3345 or BWG_3355

47. adenosine transport in via proton symport (periplasm)
   Adenosine [periplasm] + H+ [periplasm] => Adenosine [cytosol] + H+ [cytosol]
   Genes: BWG_2686 or BWG_2160

48. Adenosylcobalamin transport via ABC system (periplasm)
   Adenosylcobalamin [periplasm] + ATP [cytosol] + H2O [cytosol] => Adenosylcobalamin [cytosol] + ADP [cytosol] + H+ [cytosol] + Phosphate [cytosol]
   Genes: BWG_1525 and BWG_1523 and BWG_0151

49. 2-oxoglutarate reversible transport via symport (periplasm)
   2-Oxoglutarate [periplasm] + H+ [periplasm] <=> 2-Oxoglutarate [cytosol] + H+ [cytosol]
   Genes: BWG_2351

50. D-alanyl-D-alanine (DalaDala) transport via ABC system (periplasm)
   D-Alanyl-D-alanine [periplasm] + ATP [cytosol] + H2O [cytosol] => ADP [cytosol] + D-Alanyl-D-alanine [cytosol] + H+ [cytosol] + Phosphate [cytosol]
   Genes: (BWG_1308 and BWG_1307 and BWG_1306 and BWG_1305 and BWG_1304) or (BWG_3233 and BWG_3232 and BWG_3231 and BWG_3230 and BWG_3229)

51. L-alanine transport via ABC system (periplasm)
   L-Alanine [periplasm] + ATP [cytosol] + H2O [cytosol] => ADP [cytosol] + L-Alanine [cytosol] + H+ [cytosol] + Phosphate [cytosol]
   Genes: BWG_3145 and BWG_3146 and BWG_3148 and BWG_3151 and BWG_3147

52. L-alanine transport in via proton symport (periplasm)
   L-Alanine [periplasm] + H+ [periplasm] => L-Alanine [cytosol] + H+ [cytosol]
   Genes: BWG_3919

53. L-alanine transport in via sodium symport (periplasm)
   L-Alanine [periplasm] + Sodium [periplasm] => L-Alanine [cytosol] + Sodium [cytosol]
   Genes: BWG_0007

54. allantoin transport in via proton symport (periplasm)
   Allantoin [periplasm] + H+ [periplasm] <=> Allantoin [cytosol] + H+ [cytosol]
   Genes: BWG_0387

55. D-allose transport via ABC system (periplasm)
   D-Allose [periplasm] + ATP [cytosol] + H2O [cytosol] => ADP [cytosol] + D-Allose [cytosol] + H+ [cytosol] + Phosphate [cytosol]
   Genes: BWG_3802 and BWG_3803 and BWG_3801

56. aerobactin transport via ABC system (periplasm)
   Aerobactin [periplasm] + ATP [cytosol] + H2O [cytosol] => ADP [cytosol] + Aerobactin [cytosol] + H+ [cytosol] + Phosphate [cytosol]
   Genes: BWG_0146 and BWG_0144 and BWG_0145

57. arbutin transport via PEP:Pyr PTS (periplasm)
   Arbutin [periplasm] + Phosphoenolpyruvate [cytosol] => Arbutin 6-phosphate [cytosol] + Pyruvate [cytosol]
   Genes: (BWG_3413 and BWG_2177 and BWG_2178) or (BWG_2451 and BWG_2177 and BWG_2178)

58. L-ascorbate transport via PEP:Pyr PTS (periplasm)
   L-Ascorbate [periplasm] + Phosphoenolpyruvate [cytosol] => L-ascorbate-6-phosphate [cytosol] + Pyruvate [cytosol]
   Genes: BWG_2177 and BWG_2178 and BWG_3907 and BWG_3906 and BWG_3905

59. L-asparagine transport via ABC system (periplasm)
   L-Asparagine [periplasm] + ATP [cytosol] + H2O [cytosol] => ADP [cytosol] + L-Asparagine [cytosol] + H+ [cytosol] + Phosphate [cytosol]

60. L-asparagine reversible transport via proton symport (periplasm)
   L-Asparagine [periplasm] + H+ [periplasm] <=> L-Asparagine [cytosol] + H+ [cytosol]
   Genes: BWG_1279

61. arsenite efflux via ATP hydrolysis (periplasm), EC 3.6.3.16
   arsenite [cytosol] + ATP [cytosol] + H2O [cytosol] => ADP [cytosol] + arsenite [periplasm] + H+ [cytosol] + Phosphate [cytosol]
   Genes: BWG_3192

62. L-aspartate transport via ABC system (periplasm), EC 3.6.3.21
   L-Aspartate [periplasm] + ATP [cytosol] + H2O [cytosol] => ADP [cytosol] + L-Aspartate [cytosol] + H+ [cytosol] + Phosphate [cytosol]
   Genes: BWG_0526 and BWG_0525 and BWG_0524 and BWG_0523

63. Aspartate transport via proton symport (2 H) (periplasm)
   L-Aspartate [periplasm] + 2 H+ [periplasm] => L-Aspartate [cytosol] + 2 H+ [cytosol]
   Genes: BWG_3217

64. L-asparate transport via proton symport (3 H) (periplasm)
   L-Aspartate [periplasm] + 3 H+ [periplasm] => L-Aspartate [cytosol] + 3 H+ [cytosol]
   Genes: BWG_3851 or BWG_3836

65. L-aspartate transport in via proton symport (periplasm)
   L-Aspartate [periplasm] + H+ [periplasm] => L-Aspartate [cytosol] + H+ [cytosol]
   Genes: BWG_3791

66. beta-alanine transport in via proton symport (periplasm)
   beta-Alanine [periplasm] + H+ [periplasm] => beta-Alanine [cytosol] + H+ [cytosol]
   Genes: BWG_3919

67. Biotin transport via proton symport (periplasm)
   Biotin [periplasm] + H+ [periplasm] => Biotin [cytosol] + H+ [cytosol]

68. butanesulfonate transport via ABC system (periplasm)
   ATP [cytosol] + butanesulfonate [periplasm] + H2O [cytosol] => ADP [cytosol] + butanesulfonate [cytosol] + H+ [cytosol] + Phosphate [cytosol]
   Genes: (BWG_0788 and BWG_0785 and BWG_0786) or (BWG_0252 and BWG_0253 and BWG_0254)

69. Butyrate transport via proton symport, reversible (periplasm)
   Butyrate (n-C4:0) [periplasm] + H+ [periplasm] <=> Butyrate (n-C4:0) [cytosol] + H+ [cytosol]
   Genes: BWG_1997

70. Cobinamide transport via ABC system (uptake, periplasm), EC 3.6.3.33
   ATP [cytosol] + Cobinamide [periplasm] + H2O [cytosol] => ADP [cytosol] + Cobinamide [cytosol] + H+ [cytosol] + Phosphate [cytosol]
   Genes: BWG_1525 and BWG_1523 and BWG_0151

71. Cob(1)alamin transport via ABC system (periplasm), EC 3.6.3.33
   ATP [cytosol] + Cob(I)alamin [periplasm] + H2O [cytosol] => ADP [cytosol] + Cob(I)alamin [cytosol] + H+ [cytosol] + Phosphate [cytosol]
   Genes: BWG_1525 and BWG_1523 and BWG_0151

72. L-Cysteinylglycine (Cys-Gly) transport via ABC system (periplasm)
   ATP [cytosol] + Cys-Gly [periplasm] + H2O [cytosol] => ADP [cytosol] + Cys-Gly [cytosol] + H+ [cytosol] + Phosphate [cytosol]
   Genes: BWG_3233 and BWG_3232 and BWG_3231 and BWG_3230 and BWG_3229

73. choline transport via ABC system (periplasm)
   ATP [cytosol] + Choline [periplasm] + H2O [cytosol] => ADP [cytosol] + Choline [cytosol] + H+ [cytosol] + Phosphate [cytosol]
   Genes: BWG_1912 and BWG_1913 and BWG_1914 and BWG_1915

74. choline transport via proton symport (periplasm)
   Choline [periplasm] + H+ [periplasm] => Choline [cytosol] + H+ [cytosol]
   Genes: BWG_1614

75. chitobiose transport via PEP:Pyr PTS (periplasm)
   N,N'-diacetylchitobiose [periplasm] + Phosphoenolpyruvate [cytosol] => diacetylchitobiose-6-phosphate [cytosol] + Pyruvate [cytosol]
   Genes: BWG_2178

76. CO2 transporter via diffusion (periplasm)
   CO2 [periplasm] <=> CO2 [cytosol]
   Genes: none (spontaneous)

77. coprogen transport via ABC system (periplasm)
   ATP [cytosol] + coprogen [periplasm] + H2O [cytosol] => ADP [cytosol] + coprogen [cytosol] + H+ [cytosol] + Phosphate [cytosol]
   Genes: BWG_0146 and BWG_0144 and BWG_0145

78. L-carnitine transport via ABC system (periplasm)
   ATP [cytosol] + L-Carnitine [periplasm] + H2O [cytosol] => ADP [cytosol] + L-Carnitine [cytosol] + H+ [cytosol] + Phosphate [cytosol]
   Genes: BWG_2420 and BWG_2421 and BWG_2422

79. L-carnitine outward transport (H+ antiport)
   L-Carnitine [periplasm] + H+ [periplasm] <=> L-Carnitine [cytosol] + H+ [cytosol]
   Genes: BWG_3824

80. Carnitine/butyrobetaine antiporter (periplasm)
   L-Carnitine [periplasm] + gamma-butyrobetaine [cytosol] => L-Carnitine [cytosol] + gamma-butyrobetaine [periplasm]
   Genes: BWG_0038

81. crotonobetaine transport via ABC system (periplasm)
   ATP [cytosol] + crotonobetaine [periplasm] + H2O [cytosol] => ADP [cytosol] + crotonobetaine [cytosol] + H+ [cytosol] + Phosphate [cytosol]
   Genes: BWG_2420 and BWG_2421 and BWG_2422

82. cronobetaine outward transport (H+ antiport)
   crotonobetaine [periplasm] + H+ [periplasm] <=> crotonobetaine [cytosol] + H+ [cytosol]
   Genes: BWG_3824

83. D-cysteine uptake via ABC system (periplasm)
   ATP [cytosol] + D-Cysteine [periplasm] + H2O [cytosol] => ADP [cytosol] + D-Cysteine [cytosol] + H+ [cytosol] + Phosphate [cytosol]

84. cytidine transport in via proton symport (periplasm)
   Cytidine [periplasm] + H+ [periplasm] => Cytidine [cytosol] + H+ [cytosol]
   Genes: BWG_2160 or BWG_2686

85. deoxyadenosine transport in via proton symport (periplasm)
   Deoxyadenosine [periplasm] + H+ [periplasm] => Deoxyadenosine [cytosol] + H+ [cytosol]
   Genes: BWG_2686 or BWG_2160

86. D-alanine transport in via proton symport (periplasm)
   D-Alanine [periplasm] + H+ [periplasm] => D-Alanine [cytosol] + H+ [cytosol]
   Genes: BWG_3919

87. M-diaminopimelic acid ABC transport (periplasm)
   meso-2,6-Diaminoheptanedioate [periplasm] + ATP [cytosol] + H2O [cytosol] => meso-2,6-Diaminoheptanedioate [cytosol] + ADP [cytosol] + H+ [cytosol] + Phosphate [cytosol]

88. deoxycytidine transport in via proton symport (periplasm)
   Deoxycytidine [periplasm] + H+ [periplasm] => Deoxycytidine [cytosol] + H+ [cytosol]
   Genes: BWG_2160 or BWG_2686

89. 2-dehydro-3-deoxy-D-gluconate transport via proton symport, reversible (periplasm)
   2-Dehydro-3-deoxy-D-gluconate [periplasm] + H+ [periplasm] <=> 2-Dehydro-3-deoxy-D-gluconate [cytosol] + H+ [cytosol]
   Genes: BWG_3579

90. deoxyguanosine transport in via proton symport (periplasm)
   Deoxyguanosine [periplasm] + H+ [periplasm] => Deoxyguanosine [cytosol] + H+ [cytosol]
   Genes: BWG_2686

91. Dihydroxyacetone transport via facilitated diffusion (periplasm)
   Dihydroxyacetone [periplasm] <=> Dihydroxyacetone [cytosol]

92. deoxyinosine transport in via proton symport (periplasm)
   Deoxyinosine [periplasm] + H+ [periplasm] => Deoxyinosine [cytosol] + H+ [cytosol]
   Genes: BWG_2686

93. Dimethyl sulfoxide transport via diffusion (periplasm)
   Dimethyl sulfoxide [periplasm] <=> Dimethyl sulfoxide [cytosol]
   Genes: none (spontaneous)

94. D-serine transport in via proton symport (periplasm)
   H+ [periplasm] + D-Serine [periplasm] => H+ [cytosol] + D-Serine [cytosol]
   Genes: BWG_3919

95. deoxyuridine transport in via proton symport (periplasm)
   Deoxyuridine [periplasm] + H+ [periplasm] => Deoxyuridine [cytosol] + H+ [cytosol]
   Genes: BWG_2686 or BWG_2160

96. ethanolamine transport in via proton symport
   Ethanolamine [periplasm] + H+ [periplasm] => Ethanolamine [cytosol] + H+ [cytosol]

97. ethanesulfonate transport via ABC system (periplasm)
   ATP [cytosol] + ethanesulfonate [periplasm] + H2O [cytosol] => ADP [cytosol] + ethanesulfonate [cytosol] + H+ [cytosol] + Phosphate [cytosol]
   Genes: BWG_0788 and BWG_0785 and BWG_0786

98. ethanol reversible transport via diffusion (periplasm)
   Ethanol [periplasm] <=> Ethanol [cytosol]
   Genes: none (spontaneous)

99. Fructose-6-phosphate transport via phosphate antiport (periplasm)
   D-Fructose 6-phosphate [periplasm] + 2 Phosphate [cytosol] => D-Fructose 6-phosphate [cytosol] + 2 Phosphate [periplasm]
   Genes: BWG_3357

100. formaldehyde transport via diffusion (periplasm)
   Formaldehyde [periplasm] <=> Formaldehyde [cytosol]
   Genes: none (spontaneous)

101. enterochelin transport (secretion)
   Enterochelin [cytosol] + H+ [periplasm] => Enterochelin [periplasm] + H+ [cytosol]
   Genes: BWG_0464

102. Fructoselysine transport via proton symport (periplasm)
   fructoselysine [periplasm] + H+ [periplasm] => fructoselysine [cytosol] + H+ [cytosol]
   Genes: BWG_3062

103. D-fructuronate transport via proton symport, reversible (periplasm)
   D-Fructuronate [periplasm] + H+ [periplasm] <=> D-Fructuronate [cytosol] + H+ [cytosol]
   Genes: BWG_4019

104. Fructose transport via PEP:Pyr PTS (f6p generating) (periplasm)
   D-Fructose [periplasm] + Phosphoenolpyruvate [cytosol] => D-Fructose 6-phosphate [cytosol] + Pyruvate [cytosol]
   Genes: BWG_1630 and BWG_1631 and BWG_1632 and BWG_2177 and BWG_2178

105. L-fucose transport via proton symport (periplasm)
   L-Fucose [periplasm] + H+ [periplasm] <=> L-Fucose [cytosol] + H+ [cytosol]
   Genes: BWG_2539

106. Fumarate transport via proton symport (2 H) (periplasm)
   Fumarate [periplasm] + 2 H+ [periplasm] => Fumarate [cytosol] + 2 H+ [cytosol]
   Genes: BWG_3217

107. Fumarate transport via proton symport (3 H) (periplasm)
   Fumarate [periplasm] + 3 H+ [periplasm] => Fumarate [cytosol] + 3 H+ [cytosol]
   Genes: BWG_3851 or BWG_3836 or BWG_0494

108. sn-glycerol-3-phosphocholine transport via ABC system (periplasm)
   ATP [cytosol] + sn-Glycero-3-phosphocholine [periplasm] + H2O [cytosol] => ADP [cytosol] + sn-Glycero-3-phosphocholine [cytosol] + H+ [cytosol] + Phosphate [cytosol]
   Genes: BWG_3143 and BWG_3144 and BWG_3141 and BWG_3142

109. sn-glycerol-3-phosphoethanolamine transport via ABC system (periplasm)
   ATP [cytosol] + sn-Glycero-3-phosphoethanolamine [periplasm] + H2O [cytosol] => ADP [cytosol] + sn-Glycero-3-phosphoethanolamine [cytosol] + H+ [cytosol] + Phosphate [cytosol]
   Genes: BWG_3143 and BWG_3144 and BWG_3141 and BWG_3142

110. sn-glycerol-3-phosphoglycerol transport via ABC system (periplasm)
   ATP [cytosol] + Glycerophosphoglycerol [periplasm] + H2O [cytosol] => ADP [cytosol] + Glycerophosphoglycerol [cytosol] + H+ [cytosol] + Phosphate [cytosol]
   Genes: BWG_3143 and BWG_3144 and BWG_3141 and BWG_3142

111. sn-glycerol-3-phosphoethanolamine transport via ABC system (periplasm)
   ATP [cytosol] + sn-Glycero-3-phospho-1-inositol [periplasm] + H2O [cytosol] => ADP [cytosol] + sn-Glycero-3-phospho-1-inositol [cytosol] + H+ [cytosol] + Phosphate [cytosol]
   Genes: BWG_3143 and BWG_3144 and BWG_3141 and BWG_3142

112. sn-glycerol-3-phosphoserine transport via ABC system (periplasm)
   ATP [cytosol] + Glycerophosphoserine [periplasm] + H2O [cytosol] => ADP [cytosol] + Glycerophosphoserine [cytosol] + H+ [cytosol] + Phosphate [cytosol]
   Genes: BWG_3143 and BWG_3144 and BWG_3141 and BWG_3142

113. Glucose-6-phosphate transport via phosphate antiport (periplasm)
   D-Glucose 6-phosphate [periplasm] + 2 Phosphate [cytosol] => D-Glucose 6-phosphate [cytosol] + 2 Phosphate [periplasm]
   Genes: BWG_3357

114. L-galactonate transport via proton symport (periplasm)
   L-Galactonate [periplasm] + H+ [periplasm] => L-Galactonate [cytosol] + H+ [cytosol]
   Genes: BWG_4049

115. D-galactonate transport via proton symport (periplasm)
   D-Galactonate [periplasm] + H+ [periplasm] => D-Galactonate [cytosol] + H+ [cytosol]
   Genes: BWG_3381

116. D-galactarte transport via proton symport, reversible (periplasm)
   D-Galactarate [periplasm] + H+ [periplasm] <=> D-Galactarate [cytosol] + H+ [cytosol]
   Genes: BWG_2527 or BWG_2833

117. Galactitol transport via PEP:Pyr PTS (periplasm)
   Galactitol [periplasm] + Phosphoenolpyruvate [cytosol] => Galactitol 1-phosphate [cytosol] + Pyruvate [cytosol]
   Genes: BWG_1880 and BWG_1879 and BWG_1878 and BWG_2177 and BWG_2178

118. D-galacturonate transport via proton symport, reversible (periplasm)
   D-Galacturonate [periplasm] + H+ [periplasm] <=> D-Galacturonate [cytosol] + H+ [cytosol]
   Genes: BWG_2803

119. D-galactose transport via ABC system (periplasm), EC 3.6.3.17
   ATP [cytosol] + D-Galactose [periplasm] + H2O [cytosol] => ADP [cytosol] + D-Galactose [cytosol] + H+ [cytosol] + Phosphate [cytosol]
   Genes: (BWG_1931 and BWG_1932 and BWG_1930) or (BWG_3940 and BWG_3937 and BWG_3938 and BWG_3939)

120. D-galactose transport in via proton symport (periplasm)
   D-Galactose [periplasm] + H+ [periplasm] => D-Galactose [cytosol] + H+ [cytosol]
   Genes: BWG_2665

121. D-Glucosamine 6-phosphate transport via phosphate antiport (periplasm)
   D-Glucosamine 6-phosphate [periplasm] + 2 Phosphate [cytosol] => D-Glucosamine 6-phosphate [cytosol] + 2 Phosphate [periplasm]
   Genes: BWG_3357

122. D-glucosamine transport via PEP:Pyr PTS (periplasm)
   D-Glucosamine [periplasm] + Phosphoenolpyruvate [cytosol] => D-Glucosamine 6-phosphate [cytosol] + Pyruvate [cytosol]
   Genes: BWG_1630 and BWG_1631 and BWG_1632 and BWG_2177 and BWG_2178

123. D-gluconate transport via proton symport, reversible (periplasm)
   D-Gluconate [periplasm] + H+ [periplasm] <=> D-Gluconate [cytosol] + H+ [cytosol]
   Genes: BWG_4019 or BWG_3127 or BWG_3109 or BWG_3971

124. D-glucarate transport via proton symport, reversible (periplasm)
   D-Glucarate [periplasm] + H+ [periplasm] <=> D-Glucarate [cytosol] + H+ [cytosol]
   Genes: BWG_2833 or BWG_2527

125. D-glucuronate transport via proton symport, reversible (periplasm)
   D-Glucuronate [periplasm] + H+ [periplasm] <=> D-Glucuronate [cytosol] + H+ [cytosol]
   Genes: BWG_3579 or BWG_2803

126. D-glucose transport via ABC system (periplasm), EC 3.6.3.17
   ATP [cytosol] + D-Glucose [periplasm] + H2O [cytosol] => ADP [cytosol] + D-Glucose [cytosol] + H+ [cytosol] + Phosphate [cytosol]
   Genes: BWG_1931 and BWG_1932 and BWG_1930

127. D-glucose transport via PEP:Pyr PTS (periplasm)
   D-Glucose [periplasm] + Phosphoenolpyruvate [cytosol] => D-Glucose 6-phosphate [cytosol] + Pyruvate [cytosol]
   Genes: (BWG_2179 and BWG_1435 and BWG_2177 and BWG_2178) or (BWG_2179 and BWG_0949 and BWG_2177 and BWG_2178) or (BWG_1630 and BWG_1631 and BWG_1632 and BWG_2177 and BWG_2178)

128. D-glucose transport in via proton symport (periplasm)
   D-Glucose [periplasm] + H+ [periplasm] => D-Glucose [cytosol] + H+ [cytosol]
   Genes: BWG_2665

129. L-glutamine transport via ABC system (periplasm), EC 3.6.3.21
   ATP [cytosol] + L-Glutamine [periplasm] + H2O [cytosol] => ADP [cytosol] + L-Glutamine [cytosol] + H+ [cytosol] + Phosphate [cytosol]
   Genes: BWG_0664 and BWG_0663 and BWG_0662

130. L-glutamate transport via ABC system (periplasm), EC 3.6.3.21
   ATP [cytosol] + L-Glutamate [periplasm] + H2O [cytosol] => ADP [cytosol] + L-Glutamate [cytosol] + H+ [cytosol] + Phosphate [cytosol]
   Genes: BWG_0526 and BWG_0525 and BWG_0524 and BWG_0523

131. 4-aminobutyrate/glutamate antiport (periplasm)
   4-Aminobutanoate [cytosol] + L-Glutamate [periplasm] <=> 4-Aminobutanoate [periplasm] + L-Glutamate [cytosol]
   Genes: BWG_1313

132. 4-aminobutyrate transport in via proton symport (periplasm)
   4-Aminobutanoate [periplasm] + H+ [periplasm] => 4-Aminobutanoate [cytosol] + H+ [cytosol]
   Genes: BWG_2406

133. L-glutamate transport via proton symport, reversible (periplasm)
   L-Glutamate [periplasm] + H+ [periplasm] <=> L-Glutamate [cytosol] + H+ [cytosol]
   Genes: BWG_3791

134. Na+/glutamate symport (periplasm)
   L-Glutamate [periplasm] + Sodium [periplasm] => L-Glutamate [cytosol] + Sodium [cytosol]
   Genes: BWG_3344

135. Glyceraldehyde facilitated diffusion (periplasm)
   D-Glyceraldehyde [periplasm] <=> D-Glyceraldehyde [cytosol]
   Genes: BWG_3596

136. Glycine betaine transport via ABC system (periplasm)
   ATP [cytosol] + Glycine betaine [periplasm] + H2O [cytosol] => ADP [cytosol] + Glycine betaine [cytosol] + H+ [cytosol] + Phosphate [cytosol]
   Genes: BWG_1912 and BWG_1913 and BWG_1914 and BWG_1915

137. Glycine betaine transport via proton symport (periplasm)
   Glycine betaine [periplasm] + H+ [periplasm] => Glycine betaine [cytosol] + H+ [cytosol]
   Genes: BWG_1614 or BWG_3824

138. sn-Glycerol 2-phosphate transport via ABC system (periplasm)
   ATP [cytosol] + Glycerol 2-phosphate [periplasm] + H2O [cytosol] => ADP [cytosol] + Glycerol 2-phosphate [cytosol] + H+ [cytosol] + Phosphate [cytosol]
   Genes: BWG_3143 and BWG_3144 and BWG_3141 and BWG_3142

139. sn-Glycerol 3-phosphate transport via ABC system (periplasm), EC 3.6.3.20
   ATP [cytosol] + Glycerol 3-phosphate [periplasm] + H2O [cytosol] => ADP [cytosol] + Glycerol 3-phosphate [cytosol] + H+ [cytosol] + Phosphate [cytosol]
   Genes: BWG_3143 and BWG_3144 and BWG_3141 and BWG_3142

140. Glycerol-3-phosphate : phosphate antiporter (periplasm)
   Glycerol 3-phosphate [periplasm] + Phosphate [cytosol] => Glycerol 3-phosphate [cytosol] + Phosphate [periplasm]
   Genes: BWG_2012

141. D-glycerate transport via proton symport, reversible (periplasm)
   (R)-Glycerate [periplasm] + H+ [periplasm] <=> (R)-Glycerate [cytosol] + H+ [cytosol]
   Genes: BWG_2527 or BWG_2833

142. glycolate transport via proton symport, reversible (periplasm)
   Glycolate [periplasm] + H+ [periplasm] <=> Glycolate [cytosol] + H+ [cytosol]
   Genes: BWG_2693

143. glycolate transport via sodium symport (periplasm)
   Glycolate [periplasm] + Sodium [periplasm] => Glycolate [cytosol] + Sodium [cytosol]
   Genes: BWG_3781

144. glycerol transport via channel (periplasm)
   Glycerol [cytosol] <=> Glycerol [periplasm]
   Genes: BWG_3596 (can also be spontaneous)

145. glycine transport in via proton symport (periplasm)
   Glycine [periplasm] + H+ [periplasm] => Glycine [cytosol] + H+ [cytosol]
   Genes: BWG_3919 or BWG_1614

146. glycine transport in via sodium symport (periplasm)
   Glycine [periplasm] + Sodium [periplasm] => Glycine [cytosol] + Sodium [cytosol]
   Genes: BWG_0007

147. guanosine transport in via proton symport (periplasm)
   Guanosine [periplasm] + H+ [periplasm] => Guanosine [cytosol] + H+ [cytosol]
   Genes: BWG_2686

148. guanine transport in via proton symport (periplasm)
   Guanine [periplasm] + H+ [periplasm] => Guanine [cytosol] + H+ [cytosol]
   Genes: BWG_3345

149. Guanine transport via diffusion (periplasm)
   Guanine [periplasm] <=> Guanine [cytosol]

150. H2O transport via diffusion (periplasm)
   H2O [periplasm] <=> H2O [cytosol]
   Genes: BWG_0728 (can also be spontaneous)

151. h2s transport (periplasm)
   Hydrogen sulfide [cytosol] => Hydrogen sulfide [periplasm]
   Genes: none (spontaneous)

152. hydrogen transport diffusion (periplasm)
   H2 [periplasm] <=> H2 [cytosol]
   Genes: none (spontaneous)

153. 3-hydroxycinnamic acid transport via proton symport, reversible (periplasm)
   3-hydroxycinnamic acid [periplasm] + H+ [periplasm] <=> 3-hydroxycinnamic acid [cytosol] + H+ [cytosol]
   Genes: BWG_0242

154. hexanoate transport via proton symport, reversible (periplasm)
   H+ [periplasm] + Hexanoate (n-C6:0) [periplasm] <=> H+ [cytosol] + Hexanoate (n-C6:0) [cytosol]
   Genes: BWG_1997

155. L-histidine transport via ABC system (periplasm), EC 3.6.3.21
   ATP [cytosol] + H2O [cytosol] + L-Histidine [periplasm] => ADP [cytosol] + H+ [cytosol] + L-Histidine [cytosol] + Phosphate [cytosol]
   Genes: BWG_2083 and BWG_2081 and BWG_2080 and BWG_2082

156. L-histidine reversible transport via proton symport (periplasm)
   H+ [periplasm] + L-Histidine [periplasm] <=> H+ [cytosol] + L-Histidine [cytosol]
   Genes: BWG_0105

157. L-homoserineserine efflux via proton symport
   H+ [periplasm] + L-Homoserine [cytosol] => H+ [cytosol] + L-Homoserine [periplasm]
   Genes: BWG_0666 or BWG_3502

158. 3-(3-hydroxyphenyl)propionate transport via proton symport, reversible (periplasm)
   3-(3-hydroxy-phenyl)propionate [periplasm] + H+ [periplasm] <=> 3-(3-hydroxy-phenyl)propionate [cytosol] + H+ [cytosol]
   Genes: BWG_0242

159. Hypoxanthine transport (periplasm)
   Hypoxanthine [periplasm] <=> Hypoxanthine [cytosol]

160. L-idonate transport via proton symport, reversible (periplasm), EC 3.6.3
   H+ [periplasm] + L-Idonate [periplasm] <=> H+ [cytosol] + L-Idonate [cytosol]
   Genes: BWG_3971

161. L-isoleucine transport via ABC system (periplasm)
   ATP [cytosol] + H2O [cytosol] + L-Isoleucine [periplasm] => ADP [cytosol] + H+ [cytosol] + L-Isoleucine [cytosol] + Phosphate [cytosol]
   Genes: BWG_3145 and BWG_3146 and BWG_3148 and BWG_3151 and BWG_3147

162. L-isoleucine reversible transport via proton symport (periplasm)
   H+ [periplasm] + L-Isoleucine [periplasm] <=> H+ [cytosol] + L-Isoleucine [cytosol]
   Genes: BWG_0283

163. Na+/myo-inositol symporter (periplasm)
   myo-Inositol [periplasm] + Sodium [periplasm] => myo-Inositol [cytosol] + Sodium [cytosol]
   Genes: BWG_3372

164. inosine transport in via proton symport (periplasm)
   H+ [periplasm] + Inosine [periplasm] => H+ [cytosol] + Inosine [cytosol]
   Genes: BWG_2686

165. isethionate transport via ABC system (periplasm)
   ATP [cytosol] + H2O [cytosol] + Isethionic acid [periplasm] => ADP [cytosol] + H+ [cytosol] + Isethionic acid [cytosol] + Phosphate [cytosol]
   Genes: (BWG_0252 and BWG_0253 and BWG_0254) or (BWG_0788 and BWG_0785 and BWG_0786)

166. KDO(2)-lipid IV A transport via ABC system (periplasm)
   ATP [cytosol] + H2O [cytosol] + KDO(2)-lipid IV(A) [cytosol] => ADP [cytosol] + H+ [cytosol] + KDO(2)-lipid IV(A) [periplasm] + Phosphate [cytosol]
   Genes: BWG_0766

167. L-alanyl-D-glutamate transport in via proton symport (periplasm)
   L-alanine-D-glutamate [periplasm] + H+ [periplasm] => L-alanine-D-glutamate [cytosol] + H+ [cytosol]
   Genes: BWG_1449 or BWG_3185 or BWG_3844 or BWG_0568

168. L-alanyl-L-glutamate transport in via proton symport (periplasm)
   L-alanine-L-glutamate [periplasm] + H+ [periplasm] => L-alanine-L-glutamate [cytosol] + H+ [cytosol]
   Genes: BWG_1449 or BWG_3185 or BWG_3844 or BWG_0568

169. L-leucine transport via ABC system (periplasm)
   ATP [cytosol] + H2O [cytosol] + L-Leucine [periplasm] => ADP [cytosol] + H+ [cytosol] + L-Leucine [cytosol] + Phosphate [cytosol]
   Genes: (BWG_3145 and BWG_3146 and BWG_3148 and BWG_3151 and BWG_3147) or (BWG_3145 and BWG_3146 and BWG_3148 and BWG_3149 and BWG_3147)